One subsystem of blankName (saracardoso/Metabolic_Models), a genome-scale metabolic model of Homo sapiens: 4034 reactions and 586 genes (part 5 of 21).

665. MAR05588
   glutamine [cytosol] + glycine [extracellular] + Na+ [extracellular] -> glutamine [extracellular] + glycine [cytosol] + Na+ [cytosol]
   Genes: SLC7A6 or SLC7A5
   Evidence: PMID 14770309, 14770310 Closed in the default model.

666. MAR05619
   glutamine [extracellular] + Na+ [extracellular] + serine [cytosol] -> glutamine [cytosol] + Na+ [cytosol] + serine [extracellular]
   Genes: SLC7A6 or SLC1A5
   Evidence: PMID 14770309, 14770310 Closed in the default model.

667. MAR05634
   glutamine [cytosol] + Na+ [extracellular] + serine [extracellular] -> glutamine [extracellular] + Na+ [cytosol] + serine [cytosol]
   Genes: SLC7A6 or SLC1A5
   Evidence: PMID 14770309, 14770310 Closed in the default model.

668. MAR05620
   glutamine [extracellular] + methionine [cytosol] + Na+ [extracellular] -> glutamine [cytosol] + methionine [extracellular] + Na+ [cytosol]
   Genes: SLC7A6 or SLC7A5
   Evidence: PMID 14770309, 14770310 Closed in the default model.

669. MAR05649
   glutamine [cytosol] + methionine [extracellular] + Na+ [extracellular] -> glutamine [extracellular] + methionine [cytosol] + Na+ [cytosol]
   Genes: SLC7A6 or SLC7A5
   Evidence: PMID 14770309, 14770310 Closed in the default model.

670. MAR05621
   glutamine [extracellular] + Na+ [extracellular] + tryptophan [cytosol] -> glutamine [cytosol] + Na+ [cytosol] + tryptophan [extracellular]
   Genes: SLC7A6 or SLC7A5
   Evidence: PMID 14770309, 14770310 Closed in the default model.

671. MAR05664
   glutamine [cytosol] + Na+ [extracellular] + tryptophan [extracellular] -> glutamine [extracellular] + Na+ [cytosol] + tryptophan [cytosol]
   Genes: SLC7A6 or SLC7A5
   Evidence: PMID 14770309, 14770310 Closed in the default model.

672. MAR05622
   glutamine [extracellular] + Na+ [extracellular] + phenylalanine [cytosol] -> glutamine [cytosol] + Na+ [cytosol] + phenylalanine [extracellular]
   Genes: SLC7A6 or SLC7A5
   Evidence: PMID 14770309, 14770310 Closed in the default model.

673. MAR05679
   glutamine [cytosol] + Na+ [extracellular] + phenylalanine [extracellular] -> glutamine [extracellular] + Na+ [cytosol] + phenylalanine [cytosol]
   Genes: SLC7A6
   Evidence: PMID 14770309, 14770310 Closed in the default model.

674. MAR05623
   glutamine [extracellular] + Na+ [extracellular] + tyrosine [cytosol] -> glutamine [cytosol] + Na+ [cytosol] + tyrosine [extracellular]
   Genes: SLC7A6 or SLC7A5
   Evidence: PMID 14770309, 14770310 Closed in the default model.

675. MAR05694
   glutamine [cytosol] + Na+ [extracellular] + tyrosine [extracellular] -> glutamine [extracellular] + Na+ [cytosol] + tyrosine [cytosol]
   Genes: SLC7A6
   Evidence: PMID 14770309, 14770310 Closed in the default model.

676. MAR05625
   glutamine [extracellular] + leucine [cytosol] + Na+ [extracellular] -> glutamine [cytosol] + leucine [extracellular] + Na+ [cytosol]
   Genes: SLC7A6 or SLC7A5
   Evidence: PMID 14770309, 14770310 Closed in the default model.

677. MAR05724
   glutamine [cytosol] + leucine [extracellular] + Na+ [extracellular] -> glutamine [extracellular] + leucine [cytosol] + Na+ [cytosol]
   Genes: SLC7A6
   Evidence: PMID 14770309, 14770310 Closed in the default model.

678. MAR05626
   glutamine [extracellular] + Na+ [extracellular] + proline [cytosol] -> glutamine [cytosol] + Na+ [cytosol] + proline [extracellular]
   Genes: SLC7A6 or SLC7A5
   Evidence: PMID 14770309, 14770310 Closed in the default model.

679. MAR05739
   glutamine [cytosol] + Na+ [extracellular] + proline [extracellular] -> glutamine [extracellular] + Na+ [cytosol] + proline [cytosol]
   Genes: SLC7A6
   Evidence: PMID 14770309, 14770310 Closed in the default model.

680. MAR05628
   glutamine [extracellular] + Na+ [extracellular] + valine [cytosol] -> glutamine [cytosol] + Na+ [cytosol] + valine [extracellular]
   Genes: SLC7A6 or SLC7A5
   Evidence: PMID 14770309, 14770310 Closed in the default model.

681. MAR05769
   glutamine [cytosol] + Na+ [extracellular] + valine [extracellular] -> glutamine [extracellular] + Na+ [cytosol] + valine [cytosol]
   Genes: SLC7A6
   Evidence: PMID 14770309, 14770310 Closed in the default model.

682. MAR05629
   glutamine [extracellular] + Na+ [extracellular] + threonine [cytosol] -> glutamine [cytosol] + Na+ [cytosol] + threonine [extracellular]
   Genes: SLC7A6 or SLC1A5
   Evidence: PMID 14770309, 14770310 Closed in the default model.

683. MAR05784
   glutamine [cytosol] + Na+ [extracellular] + threonine [extracellular] -> glutamine [extracellular] + Na+ [cytosol] + threonine [cytosol]
   Genes: SLC7A6 or SLC1A5
   Evidence: PMID 14770309, 14770310 Closed in the default model.

684. MAR05630
   glutamine [extracellular] + homoserine [cytosol] + Na+ [extracellular] -> glutamine [cytosol] + homoserine [extracellular] + Na+ [cytosol]
   Genes: SLC7A6 or SLC7A5
   Evidence: PMID 14770309, 14770310 Closed in the default model.

685. MAR05799
   glutamine [cytosol] + homoserine [extracellular] + Na+ [extracellular] -> glutamine [extracellular] + homoserine [cytosol] + Na+ [cytosol]
   Genes: SLC7A6
   Evidence: PMID 14770309, 14770310 Closed in the default model.

686. MAR05631
   glutamine [extracellular] + isoleucine [cytosol] + Na+ [extracellular] -> glutamine [cytosol] + isoleucine [extracellular] + Na+ [cytosol]
   Genes: SLC7A6 or SLC7A5
   Evidence: PMID 14770309, 14770310 Closed in the default model.

687. MAR05814
   glutamine [cytosol] + isoleucine [extracellular] + Na+ [extracellular] -> glutamine [extracellular] + isoleucine [cytosol] + Na+ [cytosol]
   Genes: SLC7A6
   Evidence: PMID 14770309, 14770310 Closed in the default model.

688. MAR05837
   glutamine [extracellular] + lysine [cytosol] + Na+ [extracellular] -> glutamine [cytosol] + lysine [extracellular] + Na+ [cytosol]
   Genes: SLC7A6
   Evidence: PMID 14770309, 14770310 Closed in the default model.

689. MAR05909
   glutamine [cytosol] + lysine [extracellular] -> glutamine [extracellular] + lysine [cytosol]
   Genes: SLC7A9 and SLC7A6 and SLC3A1
   Evidence: PMID 14770309, 14770310 Closed in the default model.

690. MAR05839
   glutamine [extracellular] + Na+ [extracellular] + ornithine [cytosol] -> glutamine [cytosol] + Na+ [cytosol] + ornithine [extracellular]
   Genes: SLC7A6
   Evidence: PMID 14770309, 14770310 Closed in the default model.

691. MAR05941
   glutamine [cytosol] + ornithine [extracellular] -> glutamine [extracellular] + ornithine [cytosol]
   Genes: SLC7A9 and SLC7A6 and SLC3A1
   Evidence: PMID 14770309, 14770310 Closed in the default model.

692. MAR06380
   glutamine [extracellular] + H+ [cytosol] + Na+ [extracellular] -> glutamine [cytosol] + H+ [extracellular] + Na+ [cytosol]
   Genes: SLC38A5 or SLC38A1 or SLC38A2 or SLC38A4 or SLC6A14
   Evidence: PMID 12845534 Closed in the default model.

693. MAR05957
   glutamine [cytosol] + histidine [extracellular] -> glutamine [extracellular] + histidine [cytosol]
   Genes: SLC7A9 and SLC7A6 and SLC3A1
   Evidence: PMID 14770309, 14770310 Closed in the default model.

694. MAR07643
   D-alanine [cytosol] + glutamine [extracellular] -> D-alanine [extracellular] + glutamine [cytosol]
   Genes: SLC7A10 and SLC3A2 Closed in the default model.

695. MAR07645
   D-alanine [extracellular] + H+ [extracellular] -> D-alanine [cytosol] + H+ [cytosol]
   Genes: SLC36A1

696. MAR07644
   D-alanine [cytosol] + glycine [extracellular] -> D-alanine [extracellular] + glycine [cytosol]
   Genes: SLC7A10 and SLC3A2 Closed in the default model.

697. MAR09190
   D-alanine [extracellular] -> D-alanine [cytosol]
   Genes: SLC7A10 and SLC3A2 Closed in the default model.

698. MAR07646
   D-alanine [cytosol] -> D-alanine [peroxisome]
   Genes: SLC36A1

699. MAR05460
   glycine [cytosol] + serine [extracellular] <-> glycine [extracellular] + serine [cytosol]
   Genes: SLC7A5 or SLC7A10 or SLC3A2
   Evidence: PMID 14770309, 14770310

700. MAR05076
   glycine [extracellular] -> glycine [cytosol]
   Genes: (SLC7A8 and SLC3A2) or SLC7A2 or SLC7A5 or SLC36A1 or SLC7A10 or SLC7A1 or SLC43A1 or SLC7A7 or SLC6A18 or SLC7A3 or SLC43A2
   Evidence: PMID 12930836, 16288981, 911815, 10049700, 10574970, 11389679, 11557028, 11564694, 12824232, 14574404 Closed in the default model.

701. MAR05461
   glycine [cytosol] + methionine [extracellular] <-> glycine [extracellular] + methionine [cytosol]
   Genes: SLC7A5
   Evidence: PMID 14770309, 14770310

702. MAR05320
   glycine [extracellular] + Na+ [extracellular] -> glycine [cytosol] + Na+ [cytosol]
   Genes: SLC38A1 or SLC38A2 or SLC38A4 or SLC6A19 or SLC6A14
   Evidence: PMID 12845534, 10823827, 11452978, 15632147 Closed in the default model.

703. MAR05462
   glycine [cytosol] + tryptophan [extracellular] <-> glycine [extracellular] + tryptophan [cytosol]
   Genes: SLC7A5
   Evidence: PMID 14770309, 14770310

704. MAR05463
   glycine [cytosol] + phenylalanine [extracellular] <-> glycine [extracellular] + phenylalanine [cytosol]
   Genes: SLC7A5
   Evidence: PMID 14770309, 14770310

705. MAR05464
   glycine [cytosol] + tyrosine [extracellular] <-> glycine [extracellular] + tyrosine [cytosol]
   Genes: SLC7A5
   Evidence: PMID 14770309, 14770310

706. MAR05466
   glycine [cytosol] + leucine [extracellular] <-> glycine [extracellular] + leucine [cytosol]
   Genes: SLC7A5
   Evidence: PMID 14770309, 14770310

707. MAR05467
   glycine [cytosol] + proline [extracellular] <-> glycine [extracellular] + proline [cytosol]
   Genes: SLC7A5
   Evidence: PMID 14770309, 14770310

708. MAR05469
   glycine [cytosol] + valine [extracellular] <-> glycine [extracellular] + valine [cytosol]
   Genes: SLC7A5
   Evidence: PMID 14770309, 14770310

709. MAR05470
   glycine [cytosol] + threonine [extracellular] <-> glycine [extracellular] + threonine [cytosol]
   Genes: SLC7A5 or SLC7A10 or SLC3A2
   Evidence: PMID 14770309, 14770310

710. MAR05471
   glycine [cytosol] + homoserine [extracellular] <-> glycine [extracellular] + homoserine [cytosol]
   Genes: SLC7A5
   Evidence: PMID 14770309, 14770310

711. MAR05472
   glycine [cytosol] + isoleucine [extracellular] <-> glycine [extracellular] + isoleucine [cytosol]
   Genes: SLC7A5
   Evidence: PMID 14770309, 14770310

712. MAR05589
   glycine [extracellular] + Na+ [extracellular] + serine [cytosol] -> glycine [cytosol] + Na+ [cytosol] + serine [extracellular]
   Genes: SLC7A6 or SLC7A5
   Evidence: PMID 14770309, 14770310 Closed in the default model.

713. MAR05632
   glycine [cytosol] + Na+ [extracellular] + serine [extracellular] -> glycine [extracellular] + Na+ [cytosol] + serine [cytosol]
   Genes: SLC7A6 or SLC7A5
   Evidence: PMID 14770309, 14770310 Closed in the default model.

714. MAR05590
   glycine [extracellular] + methionine [cytosol] + Na+ [extracellular] -> glycine [cytosol] + methionine [extracellular] + Na+ [cytosol]
   Genes: SLC7A6 or SLC7A5
   Evidence: PMID 14770309, 14770310 Closed in the default model.

715. MAR05647
   glycine [cytosol] + methionine [extracellular] + Na+ [extracellular] -> glycine [extracellular] + methionine [cytosol] + Na+ [cytosol]
   Genes: SLC7A6 or SLC7A5
   Evidence: PMID 14770309, 14770310 Closed in the default model.

716. MAR05591
   glycine [extracellular] + Na+ [extracellular] + tryptophan [cytosol] -> glycine [cytosol] + Na+ [cytosol] + tryptophan [extracellular]
   Genes: SLC7A6 or SLC7A5
   Evidence: PMID 14770309, 14770310 Closed in the default model.

717. MAR05662
   glycine [cytosol] + Na+ [extracellular] + tryptophan [extracellular] -> glycine [extracellular] + Na+ [cytosol] + tryptophan [cytosol]
   Genes: SLC7A6 or SLC7A5
   Evidence: PMID 14770309, 14770310 Closed in the default model.

718. MAR05592
   glycine [extracellular] + Na+ [extracellular] + phenylalanine [cytosol] -> glycine [cytosol] + Na+ [cytosol] + phenylalanine [extracellular]
   Genes: SLC7A6 or SLC7A5
   Evidence: PMID 14770309, 14770310 Closed in the default model.

719. MAR05677
   glycine [cytosol] + Na+ [extracellular] + phenylalanine [extracellular] -> glycine [extracellular] + Na+ [cytosol] + phenylalanine [cytosol]
   Genes: SLC7A6
   Evidence: PMID 14770309, 14770310 Closed in the default model.

720. MAR05593
   glycine [extracellular] + Na+ [extracellular] + tyrosine [cytosol] -> glycine [cytosol] + Na+ [cytosol] + tyrosine [extracellular]
   Genes: SLC7A6 or SLC7A5
   Evidence: PMID 14770309, 14770310 Closed in the default model.

721. MAR05692
   glycine [cytosol] + Na+ [extracellular] + tyrosine [extracellular] -> glycine [extracellular] + Na+ [cytosol] + tyrosine [cytosol]
   Genes: SLC7A6
   Evidence: PMID 14770309, 14770310 Closed in the default model.

722. MAR05595
   glycine [extracellular] + leucine [cytosol] + Na+ [extracellular] -> glycine [cytosol] + leucine [extracellular] + Na+ [cytosol]
   Genes: SLC7A6 or SLC7A5
   Evidence: PMID 14770309, 14770310 Closed in the default model.

723. MAR05722
   glycine [cytosol] + leucine [extracellular] + Na+ [extracellular] -> glycine [extracellular] + leucine [cytosol] + Na+ [cytosol]
   Genes: SLC7A6
   Evidence: PMID 14770309, 14770310 Closed in the default model.

724. MAR05596
   glycine [extracellular] + Na+ [extracellular] + proline [cytosol] -> glycine [cytosol] + Na+ [cytosol] + proline [extracellular]
   Genes: SLC7A6 or SLC7A5
   Evidence: PMID 14770309, 14770310 Closed in the default model.

725. MAR05737
   glycine [cytosol] + Na+ [extracellular] + proline [extracellular] -> glycine [extracellular] + Na+ [cytosol] + proline [cytosol]
   Genes: SLC7A6
   Evidence: PMID 14770309, 14770310 Closed in the default model.

726. MAR05598
   glycine [extracellular] + Na+ [extracellular] + valine [cytosol] -> glycine [cytosol] + Na+ [cytosol] + valine [extracellular]
   Genes: SLC7A6 or SLC7A5
   Evidence: PMID 14770309, 14770310 Closed in the default model.

727. MAR05767
   glycine [cytosol] + Na+ [extracellular] + valine [extracellular] -> glycine [extracellular] + Na+ [cytosol] + valine [cytosol]
   Genes: SLC7A6
   Evidence: PMID 14770309, 14770310 Closed in the default model.

728. MAR05599
   glycine [extracellular] + Na+ [extracellular] + threonine [cytosol] -> glycine [cytosol] + Na+ [cytosol] + threonine [extracellular]
   Genes: SLC7A6 or SLC7A5
   Evidence: PMID 14770309, 14770310 Closed in the default model.

729. MAR05782
   glycine [cytosol] + Na+ [extracellular] + threonine [extracellular] -> glycine [extracellular] + Na+ [cytosol] + threonine [cytosol]
   Genes: SLC7A6
   Evidence: PMID 14770309, 14770310 Closed in the default model.

730. MAR05600
   glycine [extracellular] + homoserine [cytosol] + Na+ [extracellular] -> glycine [cytosol] + homoserine [extracellular] + Na+ [cytosol]
   Genes: SLC7A6 or SLC7A5
   Evidence: PMID 14770309, 14770310 Closed in the default model.

731. MAR05797
   glycine [cytosol] + homoserine [extracellular] + Na+ [extracellular] -> glycine [extracellular] + homoserine [cytosol] + Na+ [cytosol]
   Genes: SLC7A6
   Evidence: PMID 14770309, 14770310 Closed in the default model.

732. MAR05601
   glycine [extracellular] + isoleucine [cytosol] + Na+ [extracellular] -> glycine [cytosol] + isoleucine [extracellular] + Na+ [cytosol]
   Genes: SLC7A6 or SLC7A5
   Evidence: PMID 14770309, 14770310 Closed in the default model.

733. MAR05812
   glycine [cytosol] + isoleucine [extracellular] + Na+ [extracellular] -> glycine [extracellular] + isoleucine [cytosol] + Na+ [cytosol]
   Genes: SLC7A6
   Evidence: PMID 14770309, 14770310 Closed in the default model.

734. MAR05827
   glycine [extracellular] + lysine [cytosol] + Na+ [extracellular] -> glycine [cytosol] + lysine [extracellular] + Na+ [cytosol]
   Genes: SLC7A6
   Evidence: PMID 14770309, 14770310 Closed in the default model.

735. MAR05907
   glycine [cytosol] + lysine [extracellular] -> glycine [extracellular] + lysine [cytosol]
   Genes: SLC7A9 and SLC7A6 and SLC3A1
   Evidence: PMID 14770309, 14770310 Closed in the default model.

736. MAR05829
   glycine [extracellular] + Na+ [extracellular] + ornithine [cytosol] -> glycine [cytosol] + Na+ [cytosol] + ornithine [extracellular]
   Genes: SLC7A6
   Evidence: PMID 14770309, 14770310 Closed in the default model.

737. MAR05939
   glycine [cytosol] + ornithine [extracellular] -> glycine [extracellular] + ornithine [cytosol]
   Genes: SLC7A9 and SLC7A6 and SLC3A1
   Evidence: PMID 14770309, 14770310 Closed in the default model.

738. MAR06371
   glycine [extracellular] + H+ [extracellular] -> glycine [cytosol] + H+ [cytosol]
   Genes: SLC36A1 or SLC36A4 or SLC36A3 or SLC36A2
   Evidence: PMID 12748860

739. MAR05955
   glycine [cytosol] + histidine [extracellular] -> glycine [extracellular] + histidine [cytosol]
   Genes: SLC7A9 and SLC7A6 and SLC3A1
   Evidence: PMID 14770309, 14770310 Closed in the default model.

740. MAR08734
   D-serine [cytosol] + glycine [extracellular] -> D-serine [extracellular] + glycine [cytosol]
   Genes: SLC7A10 and SLC3A2 Closed in the default model.

741. MAR09191
   D-serine [extracellular] -> D-serine [cytosol]
   Genes: SLC7A10 and SLC3A2 Closed in the default model.

742. MAR08733
   D-serine [cytosol] + glutamine [extracellular] -> D-serine [extracellular] + glutamine [cytosol]
   Genes: SLC7A10 and SLC3A2 Closed in the default model.

743. MAR05101
   glutamine [cytosol] + H+ [inner mitochondria] -> glutamine [mitochondria] + H+ [mitochondria]
   Evidence: PMID 11004451, 2015813 Closed in the default model.

744. MAR05102
   glutamine [mitochondria] + H+ [inner mitochondria] -> glutamine [cytosol] + H+ [mitochondria] Closed in the default model.

745. L-Glutamine Transport via Electroneutral Transporter
   glutamine [cytosol] -> glutamine [mitochondria]

746. MAR07737
   ATP [cytosol] + 3 glycine [cytosol] + H2O [cytosol] -> ADP [cytosol] + 3 glycine [extracellular] + H+ [cytosol] + Pi [cytosol]
   Genes: SLC32A1 Closed in the default model.

747. MAR09606
   glycine [extracellular] + H+ [cytosol] + Na+ [extracellular] -> glycine [cytosol] + H+ [extracellular] + Na+ [cytosol]
   Genes: SLC38A5

748. MAR05124
   glycine [cytosol] <-> glycine [mitochondria]
   Genes: SLC25A38
   Evidence: PMID 27476175

749. MAR03848
   glycine [cytosol] <-> glycine [peroxisome]

750. Transport of Glycine   via Proton Symport, Reversible, Lysosomal, EC 2.7.1.31
   glycine [lysosome] + H+ [lysosome] <-> glycine [cytosol] + H+ [cytosol]
   Genes: SLC36A1
   Evidence: PMID 11390972, 11959859

751. Secretion of Glycine  via Secretory Vesicle (ATP Driven)
   ATP [cytosol] + glycine [cytosol] + H2O [cytosol] -> ADP [cytosol] + glycine [extracellular] + H+ [cytosol] + Pi [cytosol]
   Genes: SLC32A1
   Evidence: PMID 12750892, 15383652 Closed in the default model.

752. MAR09616
   chloride [extracellular] + glycine [extracellular] + Na+ [extracellular] -> chloride [cytosol] + glycine [cytosol] + Na+ [cytosol]
   Genes: SLC6A5 or SLC6A9 Closed in the default model.

753. Hydrolysis of Glycylycine for Uptake
   H2O + Glycyl-Glycine <-> 2 glycine  (cytosol)
   Genes: CNDP2 or CNDP1
   Evidence: PMID 6993048, 4652039, 4919261, 20178671, 12473676

754. Hydrolysis of Glycylsarcosine for Uptake
   H2O + Glycylsarcosine <-> glycine + sarcosine  (cytosol)
   Genes: TPP1
   Evidence: PMID 6746633, 4778946, 7171621, 3293467

755. Hydrolysis of Glycylproline
   H2O + L-Prolinylglycine <-> glycine + proline  (cytosol)
   Genes: PEPD
   Evidence: PMID 15552267

756. Hydrolysis of Leucylglycine
   H2O + Leucyl-Glycine <-> glycine + leucine  (cytosol)

757. Hydrolysis of Glycylleucine
   H2O + Glycylleucine <-> glycine + leucine  (cytosol)
   Genes: DPEP1 or CNDP2
   Evidence: PMID 4074331, 964683

758. Hydrolysis of Prolylglycine
   H2O + Glycylproline <-> glycine + proline  (cytosol)
   Genes: PEPD
   Evidence: PMID 14580160, 2317925, 18340504

759. MAR05087
   proline [cytosol] -> proline [extracellular]
   Genes: SLC7A2 or SLC7A8 or SLC7A5 or SLC36A1 or SLC7A1 or SLC43A1 or SLC7A7 or SLC7A3 or SLC43A2
   Evidence: PMID 12930836, 16288981, 911815, 10049700, 10574970, 11389679, 11557028, 11564694, 12824232, 14574404 Closed in the default model.

760. MAR05322
   Na+ [extracellular] + proline [extracellular] -> Na+ [cytosol] + proline [cytosol]
   Genes: SLC6A7 or SLC6A15 or SLC38A1 or SLC38A2 or SLC38A4 or SLC6A20
   Evidence: PMID 12845534, 10823827, 11452978, 15632147 Closed in the default model.

761. MAR05506
   proline [cytosol] + serine [extracellular] <-> proline [extracellular] + serine [cytosol]
   Genes: SLC7A5
   Evidence: PMID 14770309, 14770310

762. MAR05517
   methionine [cytosol] + proline [extracellular] <-> methionine [extracellular] + proline [cytosol]
   Genes: SLC7A5
   Evidence: PMID 14770309, 14770310

763. MAR05324
   methionine [extracellular] + Na+ [extracellular] -> methionine [cytosol] + Na+ [cytosol]
   Genes: SLC6A15 or SLC38A1 or SLC38A2 or SLC38A4 or SLC6A19 or SLC22A5 or SLC6A14
   Evidence: PMID 12845534 Closed in the default model.

764. MAR05073
   methionine [cytosol] -> methionine [extracellular]
   Genes: (SLC7A8 and SLC3A2) or SLC7A2 or SLC7A5 or SLC36A1 or SLC7A1 or SLC43A1 or SLC7A7 or SLC7A3 or SLC43A2
   Evidence: PMID 12930836, 16288981, 911815, 10049700, 10574970, 11389679, 11557028, 11564694, 12824232, 14574404 Closed in the default model.

765. MAR05500
   methionine [cytosol] + serine [extracellular] <-> methionine [extracellular] + serine [cytosol]
   Genes: SLC7A5
   Evidence: PMID 14770309, 14770310

766. MAR05512
   methionine [cytosol] + tryptophan [extracellular] <-> methionine [extracellular] + tryptophan [cytosol]
   Genes: SLC7A5
   Evidence: PMID 14770309, 14770310

767. MAR05513
   methionine [cytosol] + phenylalanine [extracellular] <-> methionine [extracellular] + phenylalanine [cytosol]
   Genes: SLC7A5
   Evidence: PMID 14770309, 14770310

768. MAR05514
   methionine [cytosol] + tyrosine [extracellular] <-> methionine [extracellular] + tyrosine [cytosol]
   Genes: SLC7A5
   Evidence: PMID 14770309, 14770310

769. MAR05516
   leucine [cytosol] + methionine [extracellular] <-> leucine [extracellular] + methionine [cytosol]
   Genes: SLC7A5 and SLC3A2
   Evidence: PMID 14770309, 14770310

770. MAR05315
   leucine [extracellular] + Na+ [extracellular] -> leucine [cytosol] + Na+ [cytosol]
   Genes: SLC7A2 or SLC6A15 or SLC38A1 or SLC38A2 or SLC38A4 or SLC7A1 or SLC7A3 or SLC3A2 or SLC6A19 or SLC6A14
   Evidence: PMID 12930836, 17322374 Closed in the default model.

771. MAR05085
   leucine [cytosol] -> leucine [extracellular]
   Genes: (SLC7A8 and SLC3A2) or SLC7A2 or SLC7A5 or SLC36A1 or SLC7A1 or SLC43A1 or SLC7A7 or SLC7A3 or SLC43A2
   Evidence: PMID 12930836, 16288981, 911815, 10049700, 10574970, 11389679, 11557028, 11564694, 12824232, 14574404 Closed in the default model.

772. MAR05505
   leucine [cytosol] + serine [extracellular] <-> leucine [extracellular] + serine [cytosol]
   Genes: SLC7A5
   Evidence: PMID 14770309, 14770310

773. MAR05526
   leucine [cytosol] + tryptophan [extracellular] <-> leucine [extracellular] + tryptophan [cytosol]
   Genes: SLC7A5
   Evidence: PMID 14770309, 14770310

774. MAR05543
   leucine [cytosol] + tyrosine [extracellular] <-> leucine [extracellular] + tyrosine [cytosol]
   Genes: SLC7A5
   Evidence: PMID 14770309, 14770310

775. MAR05557
   leucine [cytosol] + proline [extracellular] <-> leucine [extracellular] + proline [cytosol]
   Genes: SLC7A5
   Evidence: PMID 14770309, 14770310

776. MAR05559
   leucine [cytosol] + valine [extracellular] <-> leucine [extracellular] + valine [cytosol]
   Genes: SLC7A5
   Evidence: PMID 14770309, 14770310

777. MAR05560
   leucine [cytosol] + threonine [extracellular] <-> leucine [extracellular] + threonine [cytosol]
   Genes: SLC7A5
   Evidence: PMID 14770309, 14770310

778. MAR05561
   homoserine [cytosol] + leucine [extracellular] <-> homoserine [extracellular] + leucine [cytosol]
   Genes: SLC7A5
   Evidence: PMID 14770309, 14770310

779. MAR05441
   homoserine [cytosol] <-> homoserine [extracellular]
   Genes: SLC43A1
   Evidence: PMID 12930836, 16288981, 911815, 10049700, 10574970, 11389679, 11557028, 11564694, 12824232, 14574404

780. MAR05510
   homoserine [cytosol] + serine [extracellular] <-> homoserine [extracellular] + serine [cytosol]
   Genes: SLC7A5
   Evidence: PMID 14770309, 14770310

781. MAR05521
   homoserine [cytosol] + methionine [extracellular] <-> homoserine [extracellular] + methionine [cytosol]
   Genes: SLC7A5
   Evidence: PMID 14770309, 14770310

782. MAR05548
   homoserine [cytosol] + tyrosine [extracellular] <-> homoserine [extracellular] + tyrosine [cytosol]
   Genes: SLC7A5
   Evidence: PMID 14770309, 14770310

783. MAR05566
   homoserine [cytosol] + proline [extracellular] <-> homoserine [extracellular] + proline [cytosol]
   Genes: SLC7A5
   Evidence: PMID 14770309, 14770310

784. MAR05573
   homoserine [cytosol] + valine [extracellular] <-> homoserine [extracellular] + valine [cytosol]
   Genes: SLC7A5
   Evidence: PMID 14770309, 14770310

785. MAR05575
   homoserine [cytosol] + threonine [extracellular] <-> homoserine [extracellular] + threonine [cytosol]
   Genes: SLC7A5
   Evidence: PMID 14770309, 14770310

786. MAR05577
   homoserine [cytosol] + isoleucine [extracellular] <-> homoserine [extracellular] + isoleucine [cytosol]
   Genes: SLC7A5
   Evidence: PMID 14770309, 14770310

787. MAR05800
   homoserine [extracellular] + Na+ [extracellular] + serine [cytosol] -> homoserine [cytosol] + Na+ [cytosol] + serine [extracellular]
   Genes: SLC7A6
   Evidence: PMID 14770309, 14770310 Closed in the default model.

788. MAR05531
   homoserine [cytosol] + tryptophan [extracellular] -> homoserine [extracellular] + tryptophan [cytosol]
   Genes: SLC7A5 or ABCA1
   Evidence: PMID 14770309, 14770310 Closed in the default model.

789. MAR05801
   homoserine [extracellular] + methionine [cytosol] + Na+ [extracellular] -> homoserine [cytosol] + methionine [extracellular] + Na+ [cytosol]
   Genes: SLC7A6
   Evidence: PMID 14770309, 14770310 Closed in the default model.

790. MAR05540
   homoserine [cytosol] + phenylalanine [extracellular] -> homoserine [extracellular] + phenylalanine [cytosol]
   Genes: SLC7A5 or ABCA1
   Evidence: PMID 14770309, 14770310 Closed in the default model.

791. MAR05802
   homoserine [extracellular] + Na+ [extracellular] + tryptophan [cytosol] -> homoserine [cytosol] + Na+ [cytosol] + tryptophan [extracellular]
   Genes: SLC7A6
   Evidence: PMID 14770309, 14770310 Closed in the default model.

792. MAR05645
   homoserine [cytosol] + Na+ [extracellular] + serine [extracellular] -> homoserine [extracellular] + Na+ [cytosol] + serine [cytosol]
   Genes: SLC7A6 or SLC7A5
   Evidence: PMID 14770309, 14770310 Closed in the default model.

793. MAR05803
   homoserine [extracellular] + Na+ [extracellular] + phenylalanine [cytosol] -> homoserine [cytosol] + Na+ [cytosol] + phenylalanine [extracellular]
   Genes: SLC7A6
   Evidence: PMID 14770309, 14770310 Closed in the default model.

794. MAR05660
   homoserine [cytosol] + methionine [extracellular] + Na+ [extracellular] -> homoserine [extracellular] + methionine [cytosol] + Na+ [cytosol]
   Genes: SLC7A6 or SLC7A5
   Evidence: PMID 14770309, 14770310 Closed in the default model.

795. MAR05804
   homoserine [extracellular] + Na+ [extracellular] + tyrosine [cytosol] -> homoserine [cytosol] + Na+ [cytosol] + tyrosine [extracellular]
   Genes: SLC7A6
   Evidence: PMID 14770309, 14770310 Closed in the default model.

796. MAR05675
   homoserine [cytosol] + Na+ [extracellular] + tryptophan [extracellular] -> homoserine [extracellular] + Na+ [cytosol] + tryptophan [cytosol]
   Genes: SLC7A6 or SLC7A5
   Evidence: PMID 14770309, 14770310 Closed in the default model.

797. MAR05806
   homoserine [extracellular] + leucine [cytosol] + Na+ [extracellular] -> homoserine [cytosol] + leucine [extracellular] + Na+ [cytosol]
   Genes: SLC7A6
   Evidence: PMID 14770309, 14770310 Closed in the default model.

798. MAR05690
   homoserine [cytosol] + Na+ [extracellular] + phenylalanine [extracellular] -> homoserine [extracellular] + Na+ [cytosol] + phenylalanine [cytosol]
   Genes: SLC7A6
   Evidence: PMID 14770309, 14770310 Closed in the default model.

799. MAR05807
   homoserine [extracellular] + Na+ [extracellular] + proline [cytosol] -> homoserine [cytosol] + Na+ [cytosol] + proline [extracellular]
   Genes: SLC7A6
   Evidence: PMID 14770309, 14770310 Closed in the default model.

800. MAR05705
   homoserine [cytosol] + Na+ [extracellular] + tyrosine [extracellular] -> homoserine [extracellular] + Na+ [cytosol] + tyrosine [cytosol]
   Genes: SLC7A6
   Evidence: PMID 14770309, 14770310 Closed in the default model.

801. MAR05809
   homoserine [extracellular] + Na+ [extracellular] + valine [cytosol] -> homoserine [cytosol] + Na+ [cytosol] + valine [extracellular]
   Genes: SLC7A6
   Evidence: PMID 14770309, 14770310 Closed in the default model.

802. MAR05735
   homoserine [cytosol] + leucine [extracellular] + Na+ [extracellular] -> homoserine [extracellular] + leucine [cytosol] + Na+ [cytosol]
   Genes: SLC7A6
   Evidence: PMID 14770309, 14770310 Closed in the default model.

803. MAR05810
   homoserine [extracellular] + Na+ [extracellular] + threonine [cytosol] -> homoserine [cytosol] + Na+ [cytosol] + threonine [extracellular]
   Genes: SLC7A6
   Evidence: PMID 14770309, 14770310 Closed in the default model.

804. MAR05750
   homoserine [cytosol] + Na+ [extracellular] + proline [extracellular] -> homoserine [extracellular] + Na+ [cytosol] + proline [cytosol]
   Genes: SLC7A6
   Evidence: PMID 14770309, 14770310 Closed in the default model.

805. MAR05811
   homoserine [extracellular] + isoleucine [cytosol] + Na+ [extracellular] -> homoserine [cytosol] + isoleucine [extracellular] + Na+ [cytosol]
   Genes: SLC7A6
   Evidence: PMID 14770309, 14770310 Closed in the default model.

806. MAR05780
   homoserine [cytosol] + Na+ [extracellular] + valine [extracellular] -> homoserine [extracellular] + Na+ [cytosol] + valine [cytosol]
   Genes: SLC7A6
   Evidence: PMID 14770309, 14770310 Closed in the default model.

807. MAR05897
   homoserine [extracellular] + lysine [cytosol] + Na+ [extracellular] -> homoserine [cytosol] + lysine [extracellular] + Na+ [cytosol]
   Genes: SLC7A6
   Evidence: PMID 14770309, 14770310 Closed in the default model.

808. MAR05795
   homoserine [cytosol] + Na+ [extracellular] + threonine [extracellular] -> homoserine [extracellular] + Na+ [cytosol] + threonine [cytosol]
   Genes: SLC7A6
   Evidence: PMID 14770309, 14770310 Closed in the default model.

809. MAR05899
   homoserine [extracellular] + Na+ [extracellular] + ornithine [cytosol] -> homoserine [cytosol] + Na+ [cytosol] + ornithine [extracellular]
   Genes: SLC7A6
   Evidence: PMID 14770309, 14770310 Closed in the default model.

810. MAR05826
   homoserine [cytosol] + isoleucine [extracellular] + Na+ [extracellular] -> homoserine [extracellular] + isoleucine [cytosol] + Na+ [cytosol]
   Genes: SLC7A6
   Evidence: PMID 14770309, 14770310 Closed in the default model.

811. MAR05900
   histidine [cytosol] + homoserine [extracellular] + Na+ [extracellular] -> histidine [extracellular] + homoserine [cytosol] + Na+ [cytosol]
   Genes: SLC7A6
   Evidence: PMID 14770309, 14770310 Closed in the default model.

812. MAR05958
   histidine [extracellular] + serine [cytosol] -> histidine [cytosol] + serine [extracellular]
   Genes: SLC7A9 and SLC7A6 and SLC3A1
   Evidence: PMID 14770309, 14770310 Closed in the default model.

813. MAR05845
   histidine [cytosol] + Na+ [extracellular] + serine [extracellular] -> histidine [extracellular] + Na+ [cytosol] + serine [cytosol]
   Genes: SLC7A6
   Evidence: PMID 14770309, 14770310 Closed in the default model.

814. MAR05959
   histidine [extracellular] + methionine [cytosol] -> histidine [cytosol] + methionine [extracellular]
   Genes: SLC7A9 and SLC7A6 and SLC3A1
   Evidence: PMID 14770309, 14770310 Closed in the default model.

815. MAR05850
   histidine [cytosol] + methionine [extracellular] + Na+ [extracellular] -> histidine [extracellular] + methionine [cytosol] + Na+ [cytosol]
   Genes: SLC7A6
   Evidence: PMID 14770309, 14770310 Closed in the default model.

816. MAR05960
   histidine [extracellular] + tryptophan [cytosol] -> histidine [cytosol] + tryptophan [extracellular]
   Genes: SLC7A9 and SLC7A6 and SLC3A1
   Evidence: PMID 14770309, 14770310 Closed in the default model.

817. MAR05855
   histidine [cytosol] + Na+ [extracellular] + tryptophan [extracellular] -> histidine [extracellular] + Na+ [cytosol] + tryptophan [cytosol]
   Genes: SLC7A6
   Evidence: PMID 14770309, 14770310 Closed in the default model.

818. MAR05961
   histidine [extracellular] + phenylalanine [cytosol] -> histidine [cytosol] + phenylalanine [extracellular]
   Genes: SLC7A9 and SLC7A6 and SLC3A1
   Evidence: PMID 14770309, 14770310 Closed in the default model.

819. MAR05860
   histidine [cytosol] + Na+ [extracellular] + phenylalanine [extracellular] -> histidine [extracellular] + Na+ [cytosol] + phenylalanine [cytosol]
   Genes: SLC7A6
   Evidence: PMID 14770309, 14770310 Closed in the default model.

820. MAR05962
   histidine [extracellular] + tyrosine [cytosol] -> histidine [cytosol] + tyrosine [extracellular]
   Genes: SLC7A9 and SLC7A6 and SLC3A1
   Evidence: PMID 14770309, 14770310 Closed in the default model.

821. MAR05865
   histidine [cytosol] + Na+ [extracellular] + tyrosine [extracellular] -> histidine [extracellular] + Na+ [cytosol] + tyrosine [cytosol]
   Genes: SLC7A6
   Evidence: PMID 14770309, 14770310 Closed in the default model.

822. MAR05964
   histidine [extracellular] + leucine [cytosol] -> histidine [cytosol] + leucine [extracellular]
   Genes: SLC7A9 and SLC7A6 and SLC3A1
   Evidence: PMID 14770309, 14770310 Closed in the default model.

823. MAR05875
   histidine [cytosol] + leucine [extracellular] + Na+ [extracellular] -> histidine [extracellular] + leucine [cytosol] + Na+ [cytosol]
   Genes: SLC7A6
   Evidence: PMID 14770309, 14770310 Closed in the default model.

824. MAR05965
   histidine [extracellular] + proline [cytosol] -> histidine [cytosol] + proline [extracellular]
   Genes: SLC7A9 and SLC7A6 and SLC3A1
   Evidence: PMID 14770309, 14770310 Closed in the default model.

825. MAR05880
   histidine [cytosol] + Na+ [extracellular] + proline [extracellular] -> histidine [extracellular] + Na+ [cytosol] + proline [cytosol]
   Genes: SLC7A6
   Evidence: PMID 14770309, 14770310 Closed in the default model.

826. MAR05967
   histidine [extracellular] + valine [cytosol] -> histidine [cytosol] + valine [extracellular]
   Genes: SLC7A9 and SLC7A6 and SLC3A1
   Evidence: PMID 14770309, 14770310 Closed in the default model.

827. MAR05890
   histidine [cytosol] + Na+ [extracellular] + valine [extracellular] -> histidine [extracellular] + Na+ [cytosol] + valine [cytosol]
   Genes: SLC7A6
   Evidence: PMID 14770309, 14770310 Closed in the default model.

828. MAR05968
   histidine [extracellular] + threonine [cytosol] -> histidine [cytosol] + threonine [extracellular]
   Genes: SLC7A9 and SLC7A6 and SLC3A1
   Evidence: PMID 14770309, 14770310 Closed in the default model.

829. MAR05895
   histidine [cytosol] + Na+ [extracellular] + threonine [extracellular] -> histidine [extracellular] + Na+ [cytosol] + threonine [cytosol]
   Genes: SLC7A6
   Evidence: PMID 14770309, 14770310 Closed in the default model.

830. MAR05969
   histidine [extracellular] + homoserine [cytosol] -> histidine [cytosol] + homoserine [extracellular]
   Genes: SLC7A9 and SLC7A6 and SLC3A1
   Evidence: PMID 14770309, 14770310 Closed in the default model.

831. MAR05905
   histidine [cytosol] + isoleucine [extracellular] + Na+ [extracellular] -> histidine [extracellular] + isoleucine [cytosol] + Na+ [cytosol]
   Genes: SLC7A6
   Evidence: PMID 14770309, 14770310 Closed in the default model.

832. MAR05970
   histidine [extracellular] + isoleucine [cytosol] -> histidine [cytosol] + isoleucine [extracellular]
   Genes: SLC7A9 and SLC7A6 and SLC3A1
   Evidence: PMID 14770309, 14770310 Closed in the default model.

833. MAR06303
   H+ [cytosol] + histidine [cytosol] + lysine [mitochondria] -> H+ [mitochondria] + histidine [mitochondria] + lysine [cytosol]
   Genes: SLC25A2
   Evidence: PMID 14598172 Closed in the default model.

834. MAR06304
   histidine [mitochondria] + lysine [cytosol] + H+ [inner mitochondria] -> H+ [mitochondria] + histidine [cytosol] + lysine [mitochondria]
   Genes: SLC25A2
   Evidence: PMID 14598172 Closed in the default model.

835. MAR06313
   H+ [cytosol] + histidine [cytosol] + ornithine [mitochondria] -> H+ [mitochondria] + histidine [mitochondria] + ornithine [cytosol]
   Genes: SLC25A15 or SLC25A2
   Evidence: PMID 14598172 Closed in the default model.

836. MAR06314
   histidine [mitochondria] + ornithine [cytosol] + H+ [inner mitochondria] -> H+ [mitochondria] + histidine [cytosol] + ornithine [mitochondria]
   Genes: SLC25A15 or SLC25A2
   Evidence: PMID 14598172 Closed in the default model.

Subsystem: Transport reactions